Peptidoglycan biosynthesis - Pseudomonas fluorescens UK4
KEGG pathway pfn00550
Organism: Pseudomonas fluorescens UK4 (Prokaryotes > Bacteria > other Gammaproteobacteria > Pseudomonas)
Genes are placed on KEGG's reference pathway by orthology. The organism may not use every step.
Class: Metabolism > Glycan biosynthesis and metabolism

[Reactions]
* UDP-N-acetyl-alpha-D-glucosamine => UDP-N-acetyl-3-(1-carboxyvinyl)-D-glucosamine. Phosphoenolpyruvate + UDP-N-acetyl-alpha-D-glucosamine <=> UDP-N-acetyl-3-(1-carboxyvinyl)-D-glucosamine + Orthophosphate (R00660, EC 2.5.1.7). Catalysed by UDP-N-acetylglucosamine 1-carboxyvinyltransferase: HZ99_12340.
* UDP-N-acetyl-3-(1-carboxyvinyl)-D-glucosamine => UDP-N-acetylmuramate. UDP-N-acetylmuramate + NAD+ <=> UDP-N-acetyl-3-(1-carboxyvinyl)-D-glucosamine + NADH + H+ (R03191, EC 1.3.1.98). Catalysed by UDP-N-acetylmuramate dehydrogenase: HZ99_09205.
* UDP-N-acetylmuramate => UDP-N-acetylmuramoyl-L-alanine. ATP + UDP-N-acetylmuramate + L-Alanine <=> ADP + Orthophosphate + UDP-N-acetylmuramoyl-L-alanine (R03193, EC 6.3.2.8). Catalysed by UDP-N-acetylmuramate--alanine ligase: murC (HZ99_12105).
* UDP-N-acetylmuramoyl-L-alanine => UDP-N-acetylmuramoyl-L-alanyl-D-glutamate. ATP + UDP-N-acetylmuramoyl-L-alanine + D-Glutamate <=> ADP + Orthophosphate + UDP-N-acetylmuramoyl-L-alanyl-D-glutamate (R02783, EC 6.3.2.9). Catalysed by UDP-N-acetylmuramoylalanine--D-glutamate ligase: murD (HZ99_12120).
* UDP-N-acetylmuramoyl-L-alanyl-gamma-D-glutamyl-L-lysine + D-Alanyl-D-alanine => UDPMurNAc(oyl-L-Ala-D-gamma-Glu-L-Lys-D-Ala-D-Ala). ATP + UDP-N-acetylmuramoyl-L-alanyl-gamma-D-glutamyl-L-lysine + D-Alanyl-D-alanine <=> ADP + Orthophosphate + UDPMurNAc(oyl-L-Ala-D-gamma-Glu-L-Lys-D-Ala-D-Ala) (R04573, EC 6.3.2.10). Catalysed by UDP-N-acetylmuramoyl-tripeptide--D-alanyl-D-alanine ligase: HZ99_12130.
* UDPMurNAc(oyl-L-Ala-D-gamma-Glu-L-Lys-D-Ala-D-Ala) + di-trans,poly-cis-Undecaprenyl phosphate => MurAc(oyl-L-Ala-D-gamma-Glu-L-Lys-D-Ala-D-Ala)-diphospho-undecaprenol. UDPMurNAc(oyl-L-Ala-D-gamma-Glu-L-Lys-D-Ala-D-Ala) + di-trans,poly-cis-Undecaprenyl phosphate <=> UMP + MurAc(oyl-L-Ala-D-gamma-Glu-L-Lys-D-Ala-D-Ala)-diphospho-undecaprenol (R05629, EC 2.7.8.13). Catalysed by phospho-N-acetylmuramoyl-pentapeptide-transferase: HZ99_12125.
* MurAc(oyl-L-Ala-D-gamma-Glu-L-Lys-D-Ala-D-Ala)-diphospho-undecaprenol => Undecaprenyl-diphospho-N-acetylmuramoyl-(N-acetylglucosamine)-L-alanyl-gamma-D-glutamyl-L-lysyl-D-alanyl-D-alanine. MurAc(oyl-L-Ala-D-gamma-Glu-L-Lys-D-Ala-D-Ala)-diphospho-undecaprenol + UDP-N-acetyl-alpha-D-glucosamine <=> Undecaprenyl-diphospho-N-acetylmuramoyl-(N-acetylglucosamine)-L-alanyl-gamma-D-glutamyl-L-lysyl-D-alanyl-D-alanine + UDP (R05662, EC 2.4.1.227). Catalysed by UDP-N-acetylglucosamine--N-acetylmuramyl-(pentapeptide) pyrophosphoryl-undecaprenol N-acetylglucosamine transferase: murG (HZ99_12110).
* UDP-N-acetylmuramoyl-L-alanyl-D-glutamate => UDP-N-acetylmuramoyl-L-alanyl-gamma-D-glutamyl-meso-2,6-diaminopimelate. ATP + UDP-N-acetylmuramoyl-L-alanyl-D-glutamate + meso-2,6-Diaminoheptanedioate <=> ADP + Orthophosphate + UDP-N-acetylmuramoyl-L-alanyl-gamma-D-glutamyl-meso-2,6-diaminopimelate (R02788, EC 6.3.2.13). Catalysed by UDP-N-acetylmuramoyl-L-alanyl-D-glutamate--2,6-diaminopimelate ligase: HZ99_12135.
* UDP-N-acetylmuramoyl-L-alanyl-gamma-D-glutamyl-meso-2,6-diaminopimelate + D-Alanyl-D-alanine => UDP-N-acetylmuramoyl-L-alanyl-D-glutamyl-6-carboxy-L-lysyl-D-alanyl-D-alanine. ATP + UDP-N-acetylmuramoyl-L-alanyl-gamma-D-glutamyl-meso-2,6-diaminopimelate + D-Alanyl-D-alanine <=> ADP + Orthophosphate + UDP-N-acetylmuramoyl-L-alanyl-D-glutamyl-6-carboxy-L-lysyl-D-alanyl-D-alanine (R04617, EC 6.3.2.10). Catalysed by UDP-N-acetylmuramoyl-tripeptide--D-alanyl-D-alanine ligase: HZ99_12130.
* UDP-N-acetylmuramoyl-L-alanyl-D-glutamyl-6-carboxy-L-lysyl-D-alanyl-D-alanine + di-trans,poly-cis-Undecaprenyl phosphate => Undecaprenyl-diphospho-N-acetylmuramoyl-L-alanyl-D-glutamyl-meso-2,6-diaminopimeloyl-D-alanyl-D-alanine. UDP-N-acetylmuramoyl-L-alanyl-D-glutamyl-6-carboxy-L-lysyl-D-alanyl-D-alanine + di-trans,poly-cis-Undecaprenyl phosphate <=> UMP + Undecaprenyl-diphospho-N-acetylmuramoyl-L-alanyl-D-glutamyl-meso-2,6-diaminopimeloyl-D-alanyl-D-alanine (R05630, EC 2.7.8.13). Catalysed by phospho-N-acetylmuramoyl-pentapeptide-transferase: HZ99_12125.
* Undecaprenyl-diphospho-N-acetylmuramoyl-L-alanyl-D-glutamyl-meso-2,6-diaminopimeloyl-D-alanyl-D-alanine => Undecaprenyl-diphospho-N-acetylmuramoyl-(N-acetylglucosamine)-L-alanyl-D-glutamyl-meso-2,6-diaminopimeloyl-D-alanyl-D-alanine. Undecaprenyl-diphospho-N-acetylmuramoyl-L-alanyl-D-glutamyl-meso-2,6-diaminopimeloyl-D-alanyl-D-alanine + UDP-N-acetyl-alpha-D-glucosamine <=> Undecaprenyl-diphospho-N-acetylmuramoyl-(N-acetylglucosamine)-L-alanyl-D-glutamyl-meso-2,6-diaminopimeloyl-D-alanyl-D-alanine + UDP (R05032, EC 2.4.1.227). Catalysed by UDP-N-acetylglucosamine--N-acetylmuramyl-(pentapeptide) pyrophosphoryl-undecaprenol N-acetylglucosamine transferase: murG.
* UDP-N-acetyl-3-(1-carboxyvinyl)-D-glucosamine => UDP-N-acetylmuramate. UDP-N-acetylmuramate + NADP+ <=> UDP-N-acetyl-3-(1-carboxyvinyl)-D-glucosamine + NADPH + H+ (R03192, EC 1.3.1.98). Catalysed by UDP-N-acetylmuramate dehydrogenase: HZ99_09205.
* D-Alanine <=> D-Alanyl-D-alanine. ATP + 2 D-Alanine <=> ADP + Orthophosphate + D-Alanyl-D-alanine (R01150, EC 6.3.2.4). Catalysed by D-alanine-D-alanine ligase: HZ99_12100, HZ99_22600.
* trans,trans-Farnesyl diphosphate => di-trans,poly-cis-Undecaprenyl diphosphate. trans,trans-Farnesyl diphosphate + 8 Isopentenyl diphosphate <=> di-trans,poly-cis-Undecaprenyl diphosphate + 8 Diphosphate (R06447, EC 2.5.1.31). Catalysed by undecaprenyl diphosphate synthase: HZ99_24165.
* di-trans,poly-cis-Undecaprenyl diphosphate => di-trans,poly-cis-Undecaprenyl phosphate. di-trans,poly-cis-Undecaprenyl diphosphate + H2O <=> di-trans,poly-cis-Undecaprenyl phosphate + Orthophosphate (R05627, EC 3.6.1.27). Catalysed by undecaprenyl-diphosphatase: HZ99_02680.

[Other genes on the map]
* mtgA (HZ99_15980): peptidoglycan transglycosylase [K03814; EC 2.4.99.28]
* HZ99_20155: peptidase [K05366; EC 2.4.99.28, 3.4.16.4]
* HZ99_22400: penicillin-binding protein [K05365; EC 2.4.99.28, 3.4.16.4]
* HZ99_21175: penicillin-binding protein 1C [K05367; EC 2.4.99.28]
* HZ99_12115: cell division protein FtsW [K03588; EC 2.4.99.28]
* HZ99_13580: rod shape-determining protein RodA [K05837; EC 2.4.99.28]
* HZ99_00010: penicillin-binding protein 2 [K05515; EC 3.4.16.4]
* HZ99_13585: penicillin-binding protein 2 [K05515; EC 3.4.16.4]
* HZ99_12140: cell division protein [K03587; EC 3.4.16.4]
* HZ99_13565: D-alanyl-D-alanine carboxypeptidase [K07258; EC 3.4.16.4]
* HZ99_08470: D-alanyl-D-alanine carboxypeptidase [K07259; EC 3.4.16.4, 3.4.21.-]
* HZ99_23185: penicillin-binding protein [K07259; EC 3.4.16.4, 3.4.21.-]
